One subsystem of GCA_009680455.1 (dienerlab/2026_strain_course), a genome-scale metabolic model of an organism or community that the file does not name: 4 reactions and 2 genes.

1. ATP:sulfate adenylyltransferase, EC 2.7.7.4
   ATP + Sulfate <-> PPi + APS  (cytosol)
   Genes: WKRD01000008_1_87 and WKRD01000008_1_88

2. ATP:adenylylsulfate 3'-phosphotransferase, EC 2.7.1.25
   ATP + APS -> H+ + ADP + 3-phosphoadenylylsulfate  (cytosol)
   Genes: WKRD01000008_1_88

3. ATP:selenate adenylyltransferase, EC 2.7.7.4
   ATP + Selenate -> PPi + H+ + Adenylylselenate  (cytosol)
   Genes: WKRD01000008_1_87 and WKRD01000008_1_88

4. ATP:adenylylsulfate 3'-phosphotransferase, EC 2.7.1.25
   ATP + Adenylylselenate -> H+ + ADP + 3'-Phosphoadenylylselenate  (cytosol)
   Genes: WKRD01000008_1_88

Genes: WKRD01000008_1_88, WKRD01000008_1_87

Subsystem: SO4ASSIM-PWY2